De Novo Triacylglycerol Biosynthesis TG(20:3(5Z,8Z,11Z)/18:1(11Z)/20:4(8Z,11Z,14Z,17Z)) (PW138237)

Organism: Mus musculus
Category: Metabolic
Propagated by homology from PW024015

Summary:
A triglyceride (TG, triacylglycerol, TAG, or triacylglyceride) is an ester derived from glycerol and three fatty acids. Triglycerides are the main constituents of body fat in humans and other animals, as well as vegetable fat. They are also present in the blood to enable the bidirectional transference of adipose fat and blood glucose from the liver, and are a major component of human skin oils. (Wikipedia) De novo biosynthesis of triglycerides is also known as the phosphatidic acid pathway, and it is mainly associated with the liver and adipose tissue. All membrane-localized enzymes are coloured dark green in the image. First, dihydroxyacetone phosphate (or glycerone phosphate) from glycolysis is used by the cytosolic enzyme glycerol-3-phosphate dehydrogenase [NAD(+)] to synthesize sn-glycerol 3-phosphate. Second, the mitochondrial outer membrane enzyme glycerol-3-phosphate acyltransferase esterifies an acyl-group to the sn-1 position of sn-glycerol 3-phosphate to form 1-acyl-sn-glycerol 3-phosphate (lysophosphatidic acid or LPA). The next three steps are localized to the endoplasmic reticulum membrane. The enzyme 1-acyl-sn-glycerol-3-phosphate acyltransferase converts LPA into phosphatidic acid (1,2-diacyl-sn-glycerol 3-phosphate) by esterifying an acyl-group to the sn-2 position of the glycerol backbone. Next, magnesium-dependent phosphatidate phosphatase catalyzes the conversion of phosphatidic acid into diacylglycerol. Last, the enzyme diacylglycerol O-acyltransferase synthesizes triacylglycerol from diacylglycerol and a fatty acyl-CoA.

Reactions among these elements:
1. Dihydroxyacetone phosphate + NADH => Glycerol 3-phosphate + NAD; enzyme: Glycerol-3-phosphate dehydrogenase [NAD(+)], cytoplasmic (Gpd1)
2. Meadoyl-CoA + Glycerol 3-phosphate => Coenzyme A + LysoPA(20:3(5Z,8Z,11Z)/0:0); enzyme: Glycerol-3-phosphate acyltransferase (Gpam)
3. LysoPA(20:3(5Z,8Z,11Z)/0:0) + cis-Vaccenoyl-CoA => Coenzyme A + PA(20:3(5Z,8Z,11Z)/18:1(11Z)); enzyme: 1-Acyl-sn-glycerol-3-phosphate acyltransferase
4. PA(20:3(5Z,8Z,11Z)/18:1(11Z)) + Water => DG(20:3(5Z,8Z,11Z)/18:1(11Z)/0:0) + Phosphate; enzyme: Phosphatidate phosphatase
5. DG(20:3(5Z,8Z,11Z)/18:1(11Z)/0:0) + Eicosatetraenoyl-CoA => TG(20:3(5Z,8Z,11Z)/18:1(11Z)/20:4(8Z,11Z,14Z,17Z)) + Coenzyme A; enzyme: Diacylglycerol O-acyltransferase

Proteins:
Glycerol-3-phosphate dehydrogenase [NAD(+)], cytoplasmic (Gpd1, P13707); Glycerol-3-phosphate dehydrogenase [NAD(+)], cytoplasmic (Gpd1, Q5DTS5); Glycerol-3-phosphate acyltransferase; 1-acyl-sn-glycerol-3-phosphate acyltransferase

Genes in the diagram:
Gpam, Agpat1, Lpin1, Dgat1

Metabolites:
cis-Vaccenoyl-CoA; Coenzyme A; DG(20:3(5Z,8Z,11Z)/18:1(11Z)/0:0); Dihydroxyacetone phosphate; Eicosatetraenoyl-CoA; Glycerol 3-phosphate; Hydrogen Ion; LysoPA(20:3(5Z,8Z,11Z)/0:0); Meadoyl-CoA; NAD; NADH; PA(20:3(5Z,8Z,11Z)/18:1(11Z)); Phosphate; TG(20:3(5Z,8Z,11Z)/18:1(11Z)/20:4(8Z,11Z,14Z,17Z)); Water